One subsystem of filtered-Reactions.tbl (DriesClose/Validation-PaRMMoSaHN), a genome-scale metabolic model of an organism or community that the file does not name: 22 reactions and 1 gene.

- CoA + 3-Oxoadipyl-CoA => Acetyl-CoA + Succinyl-CoA in the cytosol. Succinyl-CoA:acetyl-CoA C-acyltransferase (EC 2.3.1.9, 2.3.1.16), encoded by KDHFCO_04870.
- Acetyl-CoA + Propionyl-CoA <=> CoA + 2-Methylacetoacetyl-CoA in the cytosol. acetyl-CoA:propanoyl-CoA 2-C-acetyltransferase (EC 2.3.1.9, 2.3.1.16), encoded by KDHFCO_04870.
- Acetyl-CoA + Butyryl-CoA <=> CoA + 3-Oxohexanoyl-CoA in the cytosol. butanoyl-CoA:acetyl-CoA C-butanoyltransferase (EC 2.3.1.9, 2.3.1.16), encoded by KDHFCO_04870.
- Acetyl-CoA + Octanoyl-CoA <=> CoA + 3-Oxodecanoyl-CoA in the cytosol. Octanoyl-CoA:acetyl-CoA C-acyltransferase (EC 2.3.1.9, 2.3.1.16), encoded by KDHFCO_04870.
- Acetyl-CoA + Myristoyl-CoA <=> CoA + 3-Oxopalmitoyl-CoA in the cytosol. myristoyl-CoA:acetylCoA C-myristoyltransferase (EC 2.3.1.9, 2.3.1.16), encoded by KDHFCO_04870.
- Acetyl-CoA + Decanoyl-CoA <=> CoA + 3-Oxododecanoyl-CoA in the cytosol. Decanoyl-CoA:acetyl-CoA C-acyltransferase (EC 2.3.1.9, 2.3.1.16), encoded by KDHFCO_04870.
- Acetyl-CoA + Hexanoyl-CoA <=> CoA + 3-Oxooctanoyl-CoA in the cytosol. Hexanoyl-CoA:acetyl-CoA C-acyltransferase (EC 2.3.1.9, 2.3.1.16), encoded by KDHFCO_04870.
- CoA + Benzoyl acetyl-CoA <=> H+ + Acetyl-CoA + Benzoyl-CoA in the cytosol. rxn03796 (EC 2.3.1.9, 2.3.1.16), encoded by KDHFCO_04870.
- Acetyl-CoA + Acyl-CoA <=> CoA + 3-Oxoacyl-CoA in the cytosol. Acyl-CoA:acetyl-CoA C-acyltransferase (EC 2.3.1.9, 2.3.1.16), encoded by KDHFCO_04870.
- Acetyl-CoA + Lauroyl-CoA <=> CoA + 3-Oxotetradecanoyl-CoA in the cytosol. Lauroyl-CoA:acetyl-CoA C-acyltransferase (EC 2.3.1.9, 2.3.1.16), encoded by KDHFCO_04870.
- Acetyl-CoA + OPC6-CoA <=> CoA + 3-Oxo-OPC8-CoA in the cytosol. rxn07681 (EC 2.3.1.9, 2.3.1.16), encoded by KDHFCO_04870.
- Acetyl-CoA + OPC4-CoA <=> CoA + 3-Oxo-OPC6-CoA in the cytosol. rxn07685 (EC 2.3.1.9, 2.3.1.16), encoded by KDHFCO_04870.
- Acetyl-CoA + (+)-7-Isojasmonic acid CoA <=> CoA + 3-Oxo-OPC4-CoA in the cytosol. rxn07689 (EC 2.3.1.9, 2.3.1.16), encoded by KDHFCO_04870.
- Acetyl-CoA + (4Z,7Z,10Z,13Z,16Z,19Z)-Docosahexaenoyl-CoA <=> CoA + (6Z,9Z,12Z,15Z,18Z,21Z)-3-Oxotetracosahexa-6,9,12,15,18,21-enoyl-CoA in the cytosol. rxn07727 (EC 2.3.1.9, 2.3.1.16), encoded by KDHFCO_04870.
- Acetyl-CoA + (4Z,7Z,10Z,13Z,16Z)-Docosapentaenoyl-CoA <=> CoA + (6Z,9Z,12Z,15Z,18Z)-3-Oxotetracosapenta-6,9,12,15,18-enoyl-CoA in the cytosol. rxn07743 (EC 2.3.1.9, 2.3.1.16), encoded by KDHFCO_04870.
- CoA + 7-Methyl-3-oxo-6-octenoyl-CoA <=> Acetyl-CoA + 5-Methylhex-4-enoyl-CoA in the cytosol. 7-methyl-3-oxo-6-octenoyl-CoA:acetyl-CoA C-acyltransferase (EC 2.3.1.9, 2.3.1.16), encoded by KDHFCO_04870.
- CoA + 5-Methyl-3-oxo-4-hexenoyl-CoA <=> H+ + Acetyl-CoA + Dimethylacryloyl-CoA in the cytosol. 3-methylcrotonyl-CoA:acetyl-CoA C-acyltransferase (EC 2.3.1.9, 2.3.1.16), encoded by KDHFCO_04870.
- CoA + 3-Oxostearoyl-CoA => H+ + Acetyl-CoA + Palmitoyl-CoA in the cytosol. 3-ketoacyl-CoA thiolase (EC 2.3.1.9, 2.3.1.16), encoded by KDHFCO_04870.
- Propionyl-CoA + Choloyl-CoA <=> CoA + 3alpha,7alpha,12alpha-Trihydroxy-5beta-24-oxocholestanoyl-CoA in the cytosol. 3alpha,7alpha,12alpha-trihydroxy-5beta-cholanoyl-CoA:propanoyl-CoA C-acyltransferase (EC 2.3.1.176, 2.3.1.154), encoded by KDHFCO_04870.
- CoA + 3alpha,7alpha-Dihydroxy-5beta-24-oxocholestanoyl-CoA => Propionyl-CoA + Chenodeoxyglycocholoyl-CoA in the cytosol. acetyl-CoA C-acyltransferase, putative / 3-ketoacyl-CoA thiolase, putative (EC 2.3.1.9, 2.3.1.16), encoded by KDHFCO_04870.
- Propionyl-CoA + 4,8,12-Trimethyltridecanoyl-CoA <=> CoA + 3-Oxopristanoyl-CoA in the cytosol. 4,8,12-Trimethyltridecanoyl-CoA:propanoyl-CoA C2-4,8,12-trimethyltridecanoyltransferase (EC 2.3.1.176, 2.3.1.154), encoded by KDHFCO_04870.
- Propionyl-CoA + Chenodeoxycholoyl-CoA <=> CoA + 3alpha,7alpha-Dihydroxy-5beta-24-oxocholestanoyl-CoA in the cytosol. Propanoyl-CoA:acetyl-CoA C-acyltransferase (EC 2.3.1.176, 2.3.1.154), encoded by KDHFCO_04870.

Subsystem: sitosterol degradation to androstenedione